Pathway: Monobactam biosynthesis - Bacillus velezensis NAU-B3
KEGG pathway bamb00261
Organism: Bacillus velezensis NAU-B3 (Prokaryotes > Bacteria > Bacilli > Bacillus)
The steps and any description are KEGG's general ones. This genome's genes are matched to them by orthology.
Class: Metabolism > Biosynthesis of other secondary metabolites

## Reactions
- L-4-Hydroxyphenylglycine + L-Arginine + L-Serine => Nocardicin G. 5 ATP + 3 L-4-Hydroxyphenylglycine + L-Arginine + L-Serine + H2O <=> 5 AMP + 5 Diphosphate + Nocardicin G + L-4-Hydroxyphenylglycyl-L-arginine (R10880). Catalysed by MbtH protein: ybdZ (BAPNAU_3079).
- L-Aspartate => 4-Phospho-L-aspartate. ATP + L-Aspartate <=> ADP + 4-Phospho-L-aspartate (R00480, EC 2.7.2.4). Catalysed by aspartate kinase: yclM (BAPNAU_0345), lysC (BAPNAU_0999), dapG (BAPNAU_2091).
- Sulfate => Adenylyl sulfate. ATP + Sulfate <=> Diphosphate + Adenylyl sulfate (R00529, EC 2.7.7.4). Catalysed by sulfate adenylyltransferase: sat (BAPNAU_2211).
- Pyruvate + L-Aspartate 4-semialdehyde => (2S,4S)-4-Hydroxy-2,3,4,5-tetrahydrodipicolinate. L-Aspartate 4-semialdehyde + Pyruvate <=> (2S,4S)-4-Hydroxy-2,3,4,5-tetrahydrodipicolinate + H2O (R10147, EC 4.3.3.7). Catalysed by 4-hydroxy-tetrahydrodipicolinate synthase: dapA1 (BAPNAU_0496), dapA3 (BAPNAU_2090).
- (2S,4S)-4-Hydroxy-2,3,4,5-tetrahydrodipicolinate => 2,3,4,5-Tetrahydrodipicolinate. 2,3,4,5-Tetrahydrodipicolinate + NAD+ + H2O <=> (2S,4S)-4-Hydroxy-2,3,4,5-tetrahydrodipicolinate + NADH + H+ (R04198, EC 1.17.1.8). Catalysed by 4-hydroxy-tetrahydrodipicolinate reductase: dapB (BAPNAU_1523).
- (2S,4S)-4-Hydroxy-2,3,4,5-tetrahydrodipicolinate => 2,3,4,5-Tetrahydrodipicolinate. 2,3,4,5-Tetrahydrodipicolinate + NADP+ + H2O <=> (2S,4S)-4-Hydroxy-2,3,4,5-tetrahydrodipicolinate + NADPH + H+ (R04199, EC 1.17.1.8). Catalysed by 4-hydroxy-tetrahydrodipicolinate reductase: dapB.

## Other genes on the map
- asd (BAPNAU_2092): aspartate-semialdehyde dehydrogenase [K00133; EC 1.2.1.11]
